A KEGG organism pathway
Organism: Pseudomonas sp. Stari2 (Prokaryotes > Bacteria > other Gammaproteobacteria > Pseudomonas)
Projected from a reference pathway through KEGG orthologs, so not all of it need apply to this organism.
Only part of this genome's gene assignments is listed here.

Reactions
  1-Hydroxymethylnaphthalene => 1-Naphthaldehyde. 1-Hydroxymethylnaphthalene + NAD+ <=> 1-Naphthaldehyde + NADH + H+ (R06917, EC 1.1.1.1). Catalysed by S-(hydroxymethyl)glutathione dehydrogenase / alcohol dehydrogenase: NH234_06640; alcohol dehydrogenase, propanol-preferring: NH234_16830; alcohol dehydrogenase: yiaY (NH234_07590).
  (2-Naphthyl)methanol => 2-Naphthaldehyde. (2-Naphthyl)methanol + NAD+ <=> 2-Naphthaldehyde + NADH + H+ (R06927, EC 1.1.1.1). Catalysed by S-(hydroxymethyl)glutathione dehydrogenase / alcohol dehydrogenase: NH234_06640; alcohol dehydrogenase, propanol-preferring: NH234_16830; alcohol dehydrogenase: yiaY.

This pathway is Naphthalene degradation - Pseudomonas sp. Stari2.
KEGG pathway psdt00626
Class: Metabolism > Xenobiotics biodegradation and metabolism
